One subsystem of Path2Models BMID000000141094, a genome-scale metabolic model of Burkholderia cepacia (strain J2315 / LMG 16656): 25 reactions and 61 genes.
The model assigns no subsystems; reactions are grouped by the KEGG pathway of their KEGG reaction, so a group may be only a fragment of its pathway. Arrows are two-way because the pipeline did not curate directions.

- H(+) + 2 pyruvate ⇌ CO(2) + 2-acetyllactate in the intracellular. pyruvate:pyruvate acetaldehydetransferase (decarboxylating) (EC 2.2.1.6, 4.1.3.18), encoded by BCAL0068 or BCAL2358 or BCAL2359 or BCAM0072 or BCAM0817 or MetaCyc_GJI4_4439_MONOMER or MetaCyc_GJI4_69_MONOMER or MetaCyc_GJI4_2412_MONOMER or MetaCyc_GJI4_2413_MONOMER. KEGG R00006, R00226.
- H(+) + 2-acetyllactate + NADPH ⇌ NADP(+) + 2,3-dihydroxy-3-methylbutanoate in the intracellular. 2,3-Dihydroxy-3-methylbutanoate:NADP+ oxidoreductase (isomerizing) (EC 1.1.1.86), encoded by BCAL2357 or MetaCyc_GJI4_2411_MONOMER. KEGG R03051, R04439.
- 2,3-dihydroxy-3-methylbutanoate ⇌ H2O + 3-methyl-2-oxobutanoate in the intracellular. 2,3-Dihydroxy-3-methylbutanoate hydro-lyase (EC 4.2.1.9), encoded by BCAL2672 or BCAM1262 or BCAS0372 or MetaCyc_GJI4_6854_MONOMER or MetaCyc_GJI4_6442_MONOMER or MetaCyc_GJI4_2727_MONOMER or MetaCyc_GJI4_4885_MONOMER. KEGG R01209, R04441.
- 3-methyl-2-oxobutanoate + L-glutamate ⇌ L-valine zwitterion + 2-oxoglutarate in the intracellular. L-Valine:2-oxoglutarate aminotransferase (EC 2.6.1.42, 2.6.1.6), encoded by BCAL2844 or BCAL1927 or MetaCyc_GJI4_2899_MONOMER. KEGG R01214.
- (6R)-5,10-methylenetetrahydrofolate + H2O + 3-methyl-2-oxobutanoate ⇌ (6S)-5,6,7,8-tetrahydrofolate + 2-dehydropantoate in the intracellular. 5,10-Methylenetetrahydrofolate:3-methyl-2-oxobutanoate hydroxymethyltransferase (EC 2.1.2.11), encoded by BCAL3267 or BCAM0480 or MetaCyc_GJI4_4101_MONOMER or MetaCyc_GJI4_3347_MONOMER. KEGG R01226.
- H(+) + NADPH + 2-dehydropantoate ⇌ NADP(+) + (R)-pantoate in the intracellular. (R)-Pantoate:NADP+ 2-oxidoreductase (EC 1.1.1.169), encoded by BCAL2000 or BCAL2751 or BCAL2794 or BCAM2020 or BCAS0253 or BCAS0362 or MetaCyc_GJI4_6735_MONOMER or MetaCyc_GJI4_6844_MONOMER or MetaCyc_GJI4_5651_MONOMER or MetaCyc_GJI4_2037_MONOMER or MetaCyc_GJI4_2806_MONOMER or MetaCyc_GJI4_2849_MONOMER. KEGG R02472.
- H(+) + uracil + NADPH ⇌ NADP(+) + 5,6-dihydrouracil in the intracellular. 5,6-Dihydrouracil:NADP+ oxidoreductase (EC 1.3.1.1, 1.3.1.2), encoded by MetaCyc_GJI4_7216_MONOMER. KEGG R00978.
- H2O + 5,6-dihydrouracil ⇌ H(+) + N-carbamoyl-beta-alaninate in the intracellular. 5,6-Dihydrouracil amidohydrolase (EC 3.5.2.2), encoded by BCAS0731 or MetaCyc_GJI4_4200_MONOMER or MetaCyc_GJI4_7214_MONOMER. KEGG R02269.
- 2 H(+) + H2O + N-carbamoyl-beta-alaninate ⇌ CO(2) + beta-alanine zwitterion + NH4(+) in the intracellular. N-Carbamoyl-beta-alanine amidohydrolase (EC 3.5.1.6), no gene assigned. KEGG R00905.
- H(+) + diphosphate(3-) + AMP + (R)-pantothenate ⇌ beta-alanine zwitterion + ATP + (R)-pantoate in the intracellular. (R)-Pantoate:beta-alanine ligase (AMP-forming) (EC 6.3.2.1), encoded by BCAL2651 or MetaCyc_GJI4_2706_MONOMER. KEGG R02473.
- H(+) + L-aspartate(1-) ⇌ CO(2) + beta-alanine zwitterion in the intracellular. L-aspartate 1-carboxy-lyase (beta-alanine-forming) (EC 4.1.1.11, 4.1.1.15), encoded by BCAL2652 or MetaCyc_GJI4_2707_MONOMER. KEGG R00489.
- H2O + (R)-pantothenate ⇌ beta-alanine zwitterion + (R)-pantoate in the intracellular. Pantothenate amidohydrolase (EC 3.5.1.22), encoded by BCAL2651. KEGG R02474.
- H(+) + diphosphate(3-) + AMP + (R)-4'-phosphopantothenate ⇌ beta-alanine zwitterion + (R)-4-phosphonatopantoate + ATP in the intracellular. (R)-4-phosphopantoate:beta-alanine ligase (AMP-forming) (EC 6.3.2.36), encoded by MetaCyc_GJI4_2782_MONOMER. KEGG R09379.
- H(+) + N-[(R)-4-phosphonatopantothenoyl]-L-cysteinate ⇌ CO(2) + D-pantetheine 4'-phosphate in the intracellular. N-[(R)-4'-Phosphopantothenoyl]-L-cysteine carboxy-lyase (EC 4.1.1.36), encoded by BCAL2726 or MetaCyc_GJI4_2782_MONOMER. KEGG R03269.
- H(+) + D-pantetheine 4'-phosphate + ADP ⇌ pantetheine + ATP in the intracellular. ATP:pantothenate 4'-phosphotransferase (EC 2.7.1.33, 2.7.1.34), encoded by BCAL0693. KEGG R02971.
- H(+) + ATP + D-pantetheine 4'-phosphate ⇌ diphosphate(3-) + 3'-dephospho-CoA(2-) in the intracellular. ATP:pantetheine-4'-phosphate adenylyltransferase (EC 2.7.7.3), encoded by BCAL0795 or MetaCyc_GJI4_822_MONOMER. KEGG R03035.
- H(+) + CoA + ADP ⇌ ATP + 3'-dephospho-CoA(2-) in the intracellular. ATP:dephospho-CoA 3'-phosphotransferase (EC 2.7.1.24), encoded by BCAL3448 or MetaCyc_GJI4_3529_MONOMER. KEGG R00130.
- H2O + 3'-dephospho-CoA(2-) ⇌ 2 H(+) + AMP + D-pantetheine 4'-phosphate in the intracellular. Dephospho-CoA nucleotidohydrolase (EC 3.6.1.9), encoded by BCAL0795. KEGG R03036.
- H2O + holo-[acyl-carrier protein] ⇌ apo-[acyl-carrier protein] + D-pantetheine 4'-phosphate in the intracellular. [Acyl-carrier-protein] 4'-pantetheine-phosphohydrolase (EC 3.1.4.14), encoded by MetaCyc_GJI4_6666_MONOMER or MetaCyc_GJI4_5802_MONOMER or MetaCyc_GJI4_415_MONOMER. KEGG R01623.
- CoA + apo-[acyl-carrier protein] ⇌ adenosine 3',5'-bisphosphate + holo-[acyl-carrier protein] in the intracellular. CoA:apo-[acyl-carrier-protein] pantetheinephosphotransferase (EC 2.7.8.-, 2.7.8.7), encoded by BCAL1009 or BCAL2861 or BCAL2248 or MetaCyc_GJI4_1039_MONOMER or MetaCyc_GJI4_2919_MONOMER. KEGG R01625.
- H(+) + diphosphate(3-) + AMP + N-[(R)-4-phosphonatopantothenoyl]-L-cysteinate ⇌ ATP + (R)-4'-phosphopantothenate + L-cysteine zwitterion in the intracellular. (R)-4'-Phosphopantothenate:L-cysteine ligase (EC 6.3.2.5), encoded by BCAL2726. KEGG R04230.
- (R)-4'-phosphopantothenate + L-cysteine zwitterion + CTP(3-) ⇌ H(+) + diphosphate(3-) + CMP + N-[(R)-4-phosphonatopantothenoyl]-L-cysteinate in the intracellular. (R)-4'-Phosphopantothenate:L-cysteine ligase (EC 6.3.2.5), encoded by BCAL2726 or MetaCyc_GJI4_2782_MONOMER. KEGG R04231.
- H(+) + N-[(R)-4-phosphonatopantothenoyl]-L-cysteinate + ADP ⇌ ATP + N-[(R)-pantothenoyl]-L-cysteinate in the intracellular. ATP:pantothenate 4'-phosphotransferase (EC 2.7.1.33), encoded by BCAL0693. KEGG R04391.
- H(+) + (R)-4'-phosphopantothenate + ADP ⇌ ATP + (R)-pantothenate in the intracellular. ATP:pantothenate 4'-phosphotransferase (EC 2.7.1.33), encoded by BCAL0693 or MetaCyc_GJI4_721_MONOMER. KEGG R03018.
- H(+) + NADH(2-) + uracil ⇌ 5,6-dihydrouracil + NAD(+) in the intracellular. 5,6-Dihydrouracil:NAD+ oxidoreductase (EC 1.3.1.1), encoded by MetaCyc_GJI4_7216_MONOMER. KEGG R00977.

Subsystem: Pantothenate and CoA biosynthesis